Glyoxylate and dicarboxylate metabolism in an organism or community that the file does not name
Subsystem of KG9_re.fbamodel (YunliEricHsieh/IMIC), a genome-scale metabolic model of an organism or community that the file does not name. It holds 7 reactions and 9 genes.
The model file names no subsystems; reactions are grouped by the subsystem or pathway that their identifiers have in BiGG, VMH, KEGG or MetaCyc, so a group may be only a fragment of its pathway.

- Isocitrate => Succinate + Glyoxalate in the cytosol. isocitrate glyoxylate-lyase (succinate-forming) (EC 4.1.3.1), encoded by gene-HLX52_00620.
- H2O + NAD + Glyoxalate <=> NADH + 2 H+ + Oxalate in the cytosol. aldehyde dehydrogenase (glyoxylate, NAD), encoded by gene-HLX52_11470.
- 2 H2O + O2 => 2 H2O2 in the cytosol. hydrogen-peroxide:hydrogen-peroxide oxidoreductase (EC 1.11.1.6, 1.11.1.21), encoded by (gene-HLX52_08065 and gene-HLX52_03410) or gene-HLX52_11175.
- NAD + Glycerate <=> NADH + H+ + Tartronate semialdehyde in the cytosol. (R)-Glycerate:NAD+ oxidoreductase (EC 1.1.1.60), encoded by gene-HLX52_07865.
- NADP + Glycerate <=> NADPH + H+ + Tartronate semialdehyde in the cytosol. (R)-Glycerate:NADP+ oxidoreductase (EC 1.1.1.60), encoded by gene-HLX52_07865.
- 2-Oxoglutarate + L-Glutamine + 2 H+ + 2 Reducedferredoxin => 2 L-Glutamate + 2 Oxidizedferredoxin in the cytosol. L-Glutamate:ferredoxin oxidoreductase (transaminating) (EC 1.4.7.1), encoded by gene-HLX52_04515.
- H2O + 2-Phosphoglycolate => Phosphate + Glycolate in the cytosol. 2-Phosphoglycolate phosphohydrolase (EC 3.1.3.18), encoded by gene-HLX52_13985 or gene-HLX52_13985 or gene-HLX52_14060.